AGORA2 Bdellovibrio bacteriovorus HD100: genome-scale metabolic model of Bdellovibrio bacteriovorus HD100 (version 2.01)
AGORA2 reconstructs the metabolism of human-associated microbes: drafts from KBase/ModelSEED refined with the DEMETER pipeline (Heinken et al. 2023, PMID 36658342).

The model has 1147 reactions, 1093 metabolites and 475 genes. Metabolites by compartment: cytosol 889, extracellular space 102, periplasm 102.

Subsystems (reactions, genes):
- Transport, periplasmatic: 208, 0
- Glycerophospholipid metabolism: 158, 22
- Fatty acid synthesis: 116, 7
- Exchange/demand reaction: 112, 100
- Nucleotide interconversion: 51, 29
- Lipopolysaccharide biosynthesis: 31, 14
- Valine, leucine, and isoleucine metabolism: 28, 22
- Glycolysis/gluconeogenesis: 22, 18
- Ubiquinone and other terpenoid-quinone biosynthesis: 19, 5
- Cell wall biosynthesis: 19, 16
- Arginine and proline metabolism: 18, 12
- Peptide metabolism: 18, 4
- Citric acid cycle: 17, 15
- Methionine and cysteine metabolism: 14, 11
- NAD metabolism: 14, 7
- Terpenoid backbone biosynthesis: 14, 2
- Pyrimidine synthesis: 12, 15
- Aminosugar metabolism: 11, 12
- Purine synthesis: 11, 10
- Reactions with no subsystem: 11, 7
- Phenylalanine metabolism: 11, 9
- Folate metabolism: 11, 6
- Pentose phosphate pathway: 11, 9
- CoA synthesis: 10, 6
- Vitamin B2 metabolism: 10, 8
- Heme synthesis: 10, 8
- Purine catabolism: 9, 6
- Fatty acid oxidation: 9, 9
- Vitamin B12 metabolism: 9, 1
- Glycine, serine, alanine, and threonine metabolism: 9, 13
- Pyruvate metabolism: 8, 11
- Histidine metabolism: 8, 9
- Alanine and aspartate metabolism: 7, 6
- Vitamin B6 metabolism: 7, 4
- Glutamate metabolism: 7, 5
- Butanoate metabolism: 6, 7
- Propanoate metabolism: 6, 8
- Lysine metabolism: 6, 5
- Glutathione metabolism: 5, 7
- Drug metabolism: 5, 3
- Pyrimidine catabolism: 5, 3
- Galactose metabolism: 5, 3
- Fructose and mannose metabolism: 5, 3
- Beta-alanine metabolism: 4, 2
- Nucleotide salvage pathway: 4, 3
- Tetrahydrobiopterin metabolism: 4, 4
- Cholesterol metabolism: 4, 4
- Unassigned: 4, 2
- Urea cycle: 3, 2
- Transport, extracellular: 3, 3
- Starch and sucrose metabolism: 3, 2
- Squalene and cholesterol synthesis: 3, 3
- Glyoxylate and dicarboxylate metabolism: 3, 3
- Inositol phosphate metabolism: 3, 1
- ROS detoxification: 3, 8
- Thiamine metabolism: 3, 4
- Tyrosine metabolism: 2, 3
- Tryptophan metabolism: 2, 5
- Nucleotide sugar metabolism: 2, 2
- tRNA Charging: 2, 2
- Others: 2, 2
- Carbon fixation pathways in prokaryotes: 1, 1
- Biotin metabolism: 1, 2
- Aminobenzoate degradation: 1, 1
- Miscellaneous: 1, 2
- Nitrogen metabolism: 1, 1
- Oxidative phosphorylation: 1, 1
- Lipoate metabolism: 1, 1
- Selenoamino acid metabolism: 1, 1
- Plant polysaccharide degradation: 1, 0
- Sulfur metabolism: 1, 1